Klebsiella_variicola_Metacyc (JunGeng/Microbiota-D3): ppGpp biosynthesis
Organism: Klebsiella variicola
6 reactions and 5 genes.

1. GTP pyrophosphokinase (GTPPYPHOSKIN-RXN), EC 2.7.6.5
   ATP + GTP => AMP + pppGpp  (system)
   Genes: WP_008806246.1

2. guanosine 3'-diphosphate 5'-triphosphate 3'-diphosphatase (RXN0-6427), EC 3.1.7.2
   pppGpp + H2O => GTP + diphosphate + H+  (system)
   Genes: WP_008806818.1
   Evidence: PMID 365225

3. guanosine-5'-triphosphate,3'-diphosphate phosphatase (PPPGPPHYDRO-RXN), EC 3.6.1.40
   pppGpp + H2O => ppGpp + H+ + phosphate  (system)
   Genes: WP_040970759.1

4. guanosine-3',5'-bis(diphosphate) 3'-diphosphatase (PPGPPSYN-RXN), EC 3.1.7.2
   ppGpp + H2O => GDP + diphosphate + H+  (system)
   Genes: WP_008806818.1

5. GDP diphosphokinase;GDP pyrophosphokinase (GDPPYPHOSKIN-RXN), EC 2.7.6.5
   ATP + GDP => AMP + ppGpp  (system)
   Genes: WP_008806246.1 or WP_008806818.1

6. GDP kinase (GDPKIN-RXN), EC 2.7.4.6
   ATP + GDP => ADP + GTP  (system)
   Genes: WP_002892184.1 or WP_004144312.1

Genes: WP_008806246.1, WP_008806818.1, WP_002892184.1, WP_004144312.1, WP_040970759.1